Model Exported from COBRA Toolbox (arendma/COMMIT): Transport, extracellular
Organism: Chlamydomonas reinhardtii
74 reactions and 56 genes.

1. nucleobase transport, fluorouracil (extracellular) (5FLURAt)
   5-Fluorouracil [extra-organism] <-> 5-Fluorouracil [cytosol]
   Genes: Cre10.g433200.t1.2 or Cre10.g442600.t1.2 or Cre10.g442600.t2.1 or Cre10.g442800.t1.1 or Cre06.g305900.t1.1 or Cre11.g467754.t1.1 or Cre18.g748997.t1.1

2. 5-Formyltetrahydrofolate uptake carrier, plasma membrane (5FTHFt)
   5-Formyltetrahydrofolate [extra-organism] + H+ [extra-organism] <-> 5-Formyltetrahydrofolate [cytosol] + H+ [cytosol]
   Genes: Cre01.g007737.t1.1

3. nucleobase transport, 6-mercaptopurine (extracellular) (6MPURt)
   6-Mercaptopurine [extra-organism] <-> 6-Mercaptopurine [cytosol]
   Genes: Cre10.g433200.t1.2 or Cre10.g442600.t1.2 or Cre10.g442600.t2.1 or Cre10.g442800.t1.1 or Cre06.g305900.t1.1 or Cre11.g467754.t1.1 or Cre18.g748997.t1.1

4. acetate transport in via proton symport (ACt)
   Acetate [extra-organism] <-> Acetate [cytosol]

5. adenine transport via diffusion (ADEt)
   Adenine [extra-organism] <-> Adenine [cytosol]

6. acetamide transport, extracellular (ADtr)
   acetamide [extra-organism] <-> acetamide [cytosol]

7. allantoin transport via diffusion (ALLTNt)
   Allantoin [extra-organism] <-> Allantoin [cytosol]

8. allantoate transport via diffusion (ALLTTt)
   Allantoate [extra-organism] <-> Allantoate [cytosol]

9. arginine transport, extracellular (ARG_Lt)
   L-Arginine [extra-organism] <-> L-Arginine [cytosol]

10. citalopram transport (extracellular) (CITALt)
   Citalopram [extra-organism] <-> Citalopram [cytosol]

11. CO2 transport, extracellular (CO2t)
   CO2 [extra-organism] <-> CO2 [cytosol]

12. L-glutamine transport via diffusion (GLNt)
   L-Glutamine [extra-organism] <-> L-Glutamine [cytosol]

13. glycolate transport via diffusion (GLYCLTt)
   Glycolate [extra-organism] <-> Glycolate [cytosol]

14. guanine transport via diffusion (GUAt)
   Guanine [extra-organism] <-> Guanine [cytosol]

15. H2O transport, extracellular (H2Ot)
   H2O [extra-organism] <-> H2O [cytosol]
   Genes: Cre12.g549300.t1.2 or Cre17.g711250.t1.2

16. Amino acid transporter (his-L), extracellular (HISt)
   H+ [extra-organism] + L-Histidine [extra-organism] <-> H+ [cytosol] + L-Histidine [cytosol]
   Genes: Cre01.g041050.t1.1 or Cre01.g041050.t2.1 or Cre07.g329050.t1.2

17. hypoxanthine transport via diffusion (HXANt)
   Hypoxanthine [extra-organism] <-> Hypoxanthine [cytosol]

18. L-leucine transport via diffusion (LEUt)
   L-Leucine [extra-organism] <-> L-Leucine [cytosol]

19. lidocaine transport (extracellular) (LIDOt)
   Lidocaine [extra-organism] <-> Lidocaine [cytosol]

20. monoethylglycinexylidide transport (extracellular) (MEGLYXYLt)
   Monoethylglycinexylidide [extra-organism] <-> Monoethylglycinexylidide [cytosol]

21. Divalent cation (Mg2+) transport system, extracellular (MG2t)
   Magnesium [extra-organism] <-> Magnesium [cytosol]
   Genes: Cre13.g564650.t1.1

22. ammonia transport, extracellular (NH4t)
   H+ [extra-organism] + Ammonium [extra-organism] <-> H+ [cytosol] + Ammonium [cytosol]
   Genes: Cre13.g569850.t1.2 or Cre02.g111050.t1.1 or Cre03.g159254.t1.2 or Cre03.g159254.t2.1 or Cre07.g355650.t1.1 or Cre09.g400750.t1.2 or Cre14.g629920.t1.1 or Cre06.g293051.t1.1 or Cre12.g531000.t1.2 or Cre12.g531000.t2.1

23. nitrite transport, extracellular (NO2t)
   Nitrite [extra-organism] <-> Nitrite [cytosol]
   Genes: Cre02.g110800.t1.1 or Cre09.g396000.t1.2 or Cre09.g410800.t1.2

24. nitrate transport, extracellular (NO3t)
   Nitrate [extra-organism] <-> Nitrate [cytosol]
   Genes: Cre02.g110800.t1.1 or Cre09.g396000.t1.2 or Cre09.g410800.t1.2

25. O2 transport in via diffusion (O2t)
   O2 [extra-organism] <-> O2 [cytosol]

26. ornithine transport via diffusion (ORNt)
   L-Ornithine [extra-organism] <-> L-Ornithine [cytosol]

27. phosphate transport, extracellular (PIt)
   H+ [extra-organism] + Phosphate [extra-organism] <-> H+ [cytosol] + Phosphate [cytosol]
   Genes: Cre16.g686750.t1.2 or Cre16.g686850.t1.2 or Cre02.g075050.t1.2 or Cre16.g686800.t1.2

28. D-ribose transport via diffusion (RIBt)
   D-Ribose [extra-organism] <-> D-Ribose [cytosol]

29. Selenite transport via diffusion, cytosol (SELTt)
   Selenite [extra-organism] <-> Selenite [cytosol]

30. Sulfate:Na+ symporter, extracellular (SO4NA1t)
   Sodium [extra-organism] + Sulfate [extra-organism] <-> Sodium [cytosol] + Sulfate [cytosol]
   Genes: (Cre03.g160400.t1.2 and Cre10.g445050.t1.2) or (Cre03.g160400.t1.2 and Cre10.g445000.t1.2) or (Cre03.g160400.t1.2 and Cre12.g502600.t1.2)

31. sulfate transport, extracellular (SO4t)
   H+ [extra-organism] + Sulfate [extra-organism] <-> H+ [cytosol] + Sulfate [cytosol]
   Genes: Cre17.g723350.t1.2

32. succinate transport via diffusion (SUCCt)
   Succinate [extra-organism] <-> Succinate [cytosol]

33. nucleobase transport, tegafur (extracellular) (TEGAt)
   Tegafur [extra-organism] <-> Tegafur [cytosol]
   Genes: Cre10.g433200.t1.2 or Cre10.g442600.t1.2 or Cre10.g442600.t2.1 or Cre10.g442800.t1.1 or Cre06.g305900.t1.1 or Cre11.g467754.t1.1 or Cre18.g748997.t1.1

34. nucleobase transport, thioguanine (extracellular) (TGUAt)
   Thioguanine [extra-organism] <-> Thioguanine [cytosol]
   Genes: Cre10.g433200.t1.2 or Cre10.g442600.t1.2 or Cre10.g442600.t2.1 or Cre10.g442800.t1.1 or Cre06.g305900.t1.1 or Cre11.g467754.t1.1 or Cre18.g748997.t1.1

35. Thiosulfate transport, extracellular (TSULt)
   Thiosulfate [extra-organism] <-> Thiosulfate [cytosol]

36. Urate permease (URATEt)
   H+ [extra-organism] + Urate [extra-organism] <-> H+ [cytosol] + Urate [cytosol]
   Genes: Cre10.g433200.t1.2 or Cre10.g433250.t1.2 or Cre10.g442600.t1.2 or Cre10.g442600.t2.1 or Cre10.g442800.t1.1

37. Urea active transporter, extracellular (UREAt)
   Sodium [extra-organism] + Urea [extra-organism] <-> Sodium [cytosol] + Urea [cytosol]
   Genes: Cre17.g703800.t1.1 or Cre08.g360200.t1.2 or Cre08.g360250.t1.2

38. Ascorbate:Na+ symporter, extracellular (ASCBNA1t)
   Ascorbate [extra-organism] + Sodium [extra-organism] <-> Ascorbate [cytosol] + Sodium [cytosol]
   Genes: Cre17.g716800.t1.2

39. Xanthine:Na+ symporter, extracellular (XANNA1t)
   Sodium [extra-organism] + Xanthine [extra-organism] <-> Sodium [cytosol] + Xanthine [cytosol]
   Genes: Cre17.g716800.t1.2

40. Uracil:Na+ symporter, extracellular (URANA1t)
   Sodium [extra-organism] + Uracil [extra-organism] <-> Sodium [cytosol] + Uracil [cytosol]
   Genes: Cre03.g160400.t1.2

41. Methanol transport via diffusion, mitochondria (MEOHtm)
   Methanol [mitochondria] <-> Methanol [cytosol]

42. Methanol transport via diffusion (MEOHt)
   Methanol [extra-organism] <-> Methanol [cytosol]

43. Nicotinamide mononucleotide transport (NMNt)
   Nicotinamide mononucleotide [extra-organism] <-> Nicotinamide mononucleotide [cytosol]

44. Nicotinamide transport (NCAMt)
   Nicotinamide [extra-organism] <-> Nicotinamide [cytosol]

45. Thiamine mononucleotide transport (THMt)
   Thiamine [extra-organism] <-> Thiamine [cytosol]

46. Carbon monoxide transport, extracellular (COt)
   Carbon monoxide [extra-organism] <-> Carbon monoxide [cytosol]

47. D-lactate transport out via proton symport (D_LACti)
   H+ [cytosol] + D-Lactate [cytosol] -> H+ [extra-organism] + D-Lactate [extra-organism]

48. ethanol transport output via diffusion (ETOHti)
   Ethanol [cytosol] -> Ethanol [extra-organism]

49. ferrous iron uptake (GTP-dependent), plasma membrane (FE2GTPabc)
   Fe2+ [extra-organism] + GTP [cytosol] + H2O [cytosol] -> Fe2+ [cytosol] + GDP [cytosol] + H+ [cytosol] + Phosphate [cytosol]
   Genes: Cre16.g681238.t1.1 or Cre03.g172250.t1.1

50. ferric iron uptake, plasma membrane (FE3t)
   Fe3+ [extra-organism] -> Fe3+ [cytosol]
   Genes: Cre03.g192050.t1.1 or Cre01.g031500.t1.2

51. ferric iron updtake (oxidizing), plasma membrane (FEROt), EC 1.16.3.1
   4 Fe2+ [extra-organism] + 4 H+ [extra-organism] + O2 [extra-organism] -> 4 Fe3+ [cytosol] + 2 H2O [extra-organism]
   Genes: Cre02.g098350.t1.1

52. formate transport out via proton symport (FORti)
   Formate [cytosol] + H+ [cytosol] -> Formate [extra-organism] + H+ [extra-organism]
   Genes: Cre01.g012050.t1.2 or Cre04.g217915.t1.1 or Cre07.g335600.t1.2

53. hydrogen transport (H2ti)
   H2 [cytosol] -> H2 [extra-organism]

54. H+-ATPase (HATPase)
   ATP [cytosol] + H2O [cytosol] -> ADP [cytosol] + H+ [extra-organism] + Phosphate [cytosol]
   Genes: Cre10.g459200.t1.2 or Cre03.g164600.t1.2 or Cre03.g165050.t1.2

55. hco3 transport (HCO3_h_ti)
   H+ [extra-organism] + Bicarbonate [extra-organism] -> H+ [cytosol] + Bicarbonate [cytosol]

56. Aminophospholipid translocase (pail18111Z160), extracellular (PAIL18111Z160t)
   ATP [cytosol] + H2O [cytosol] + 1-Phosphatidyl-D-myo-inositol (1-(11Z)-octadecenoyl,2-hexadecanoyl, 18:1(11Z)/16:0) [cytosol] -> ADP [cytosol] + H+ [cytosol] + 1-Phosphatidyl-D-myo-inositol (1-(11Z)-octadecenoyl,2-hexadecanoyl, 18:1(11Z)/16:0) [extra-organism] + Phosphate [cytosol]
   Genes: Cre12.g536000.t1.2 or Cre12.g536050.t1.2 or Cre16.g656500.t1.1 or Cre16.g656500.t2.1

57. Aminophospholipid translocase (pail1819Z160), extracellular (PAIL1819Z160t)
   ATP [cytosol] + H2O [cytosol] + 1-Phosphatidyl-D-myo-inositol (1-(9Z)-octadecenoyl,2-hexadecanoyl, 18:1(9Z)/16:0) [cytosol] -> ADP [cytosol] + H+ [cytosol] + 1-Phosphatidyl-D-myo-inositol (1-(9Z)-octadecenoyl,2-hexadecanoyl, 18:1(9Z)/16:0) [extra-organism] + Phosphate [cytosol]
   Genes: Cre12.g536000.t1.2 or Cre12.g536050.t1.2 or Cre16.g656500.t1.1 or Cre16.g656500.t2.1

58. Aminophospholipid translocase (pe1801819Z), extracellular (PE1801819Zt)
   ATP [cytosol] + H2O [cytosol] + phosphatidylethanolamine (18:0/18:1(9Z)) [cytosol] -> ADP [cytosol] + H+ [cytosol] + phosphatidylethanolamine (18:0/18:1(9Z)) [extra-organism] + Phosphate [cytosol]
   Genes: Cre12.g536000.t1.2 or Cre12.g536050.t1.2 or Cre16.g656500.t1.1 or Cre16.g656500.t2.1

59. Aminophospholipid translocase (pe1801829Z12Z), extracellular (PE1801829Z12Zt)
   ATP [cytosol] + H2O [cytosol] + phosphatidylethanolamine (18:0/18:2(9Z,12Z)) [cytosol] -> ADP [cytosol] + H+ [cytosol] + phosphatidylethanolamine (18:0/18:2(9Z,12Z)) [extra-organism] + Phosphate [cytosol]
   Genes: Cre12.g536000.t1.2 or Cre12.g536050.t1.2 or Cre16.g656500.t1.1 or Cre16.g656500.t2.1

60. Aminophospholipid translocase (pe1801835Z9Z12Z), extracellular (PE1801835Z9Z12Zt)
   ATP [cytosol] + H2O [cytosol] + phosphatidylethanolamine (18:0/18:3(5Z,9Z,12Z)) [cytosol] -> ADP [cytosol] + H+ [cytosol] + phosphatidylethanolamine (18:0/18:3(5Z,9Z,12Z)) [extra-organism] + Phosphate [cytosol]
   Genes: Cre12.g536000.t1.2 or Cre12.g536050.t1.2 or Cre16.g656500.t1.1 or Cre16.g656500.t2.1

61. Aminophospholipid translocase (pe1801845Z9Z12Z15Z), extracellular (PE1801845Z9Z12Z15Zt)
   ATP [cytosol] + H2O [cytosol] + phosphatidylethanolamine (18:0/18:4(5Z,9Z,12Z,15Z)) [cytosol] -> ADP [cytosol] + H+ [cytosol] + phosphatidylethanolamine (18:0/18:4(5Z,9Z,12Z,15Z)) [extra-organism] + Phosphate [cytosol]
   Genes: Cre12.g536000.t1.2 or Cre12.g536050.t1.2 or Cre16.g656500.t1.1 or Cre16.g656500.t2.1

62. Aminophospholipid translocase (pe18111Z1819Z), extracellular (PE18111Z1819Zt)
   ATP [cytosol] + H2O [cytosol] + phosphatidylethanolamine (18:1(11Z)/18:1(9Z)) [cytosol] -> ADP [cytosol] + H+ [cytosol] + phosphatidylethanolamine (18:1(11Z)/18:1(9Z)) [extra-organism] + Phosphate [cytosol]
   Genes: Cre12.g536000.t1.2 or Cre12.g536050.t1.2 or Cre16.g656500.t1.1 or Cre16.g656500.t2.1

63. Aminophospholipid translocase (pe18111Z1829Z12Z), extracellular (PE18111Z1829Z12Zt)
   ATP [cytosol] + H2O [cytosol] + phosphatidylethanolamine (18:1(11Z)/18:2(9Z,12Z)) [cytosol] -> ADP [cytosol] + H+ [cytosol] + phosphatidylethanolamine (18:1(11Z)/18:2(9Z,12Z)) [extra-organism] + Phosphate [cytosol]
   Genes: Cre12.g536000.t1.2 or Cre12.g536050.t1.2 or Cre16.g656500.t1.1 or Cre16.g656500.t2.1

64. Aminophospholipid translocase (pe18111Z1835Z9Z12Z), extracellular (PE18111Z1835Z9Z12Zt)
   ATP [cytosol] + H2O [cytosol] + phosphatidylethanolamine (18:1(11Z)/18:3(5Z,9Z,12Z)) [cytosol] -> ADP [cytosol] + H+ [cytosol] + phosphatidylethanolamine (18:1(11Z)/18:3(5Z,9Z,12Z)) [extra-organism] + Phosphate [cytosol]
   Genes: Cre12.g536000.t1.2 or Cre12.g536050.t1.2 or Cre16.g656500.t1.1 or Cre16.g656500.t2.1

65. Aminophospholipid translocase (pe18111Z1845Z9Z12Z15Z), extracellular (PE18111Z1845Z9Z12Z15Zt)
   ATP [cytosol] + H2O [cytosol] + phosphatidylethanolamine (18:1(11Z)/18:4(5Z,9Z,12Z,15Z)) [cytosol] -> ADP [cytosol] + H+ [cytosol] + phosphatidylethanolamine (18:1(11Z)/18:4(5Z,9Z,12Z,15Z)) [extra-organism] + Phosphate [cytosol]
   Genes: Cre12.g536000.t1.2 or Cre12.g536050.t1.2 or Cre16.g656500.t1.1 or Cre16.g656500.t2.1

66. Aminophospholipid translocase (pe1819Z1819Z), extracellular (PE1819Z1819Zt)
   ATP [cytosol] + H2O [cytosol] + phosphatidylethanolamine (18:1(9Z)/18:1(9Z)) [cytosol] -> ADP [cytosol] + H+ [cytosol] + phosphatidylethanolamine (18:1(9Z)/18:1(9Z)) [extra-organism] + Phosphate [cytosol]
   Genes: Cre12.g536000.t1.2 or Cre12.g536050.t1.2 or Cre16.g656500.t1.1 or Cre16.g656500.t2.1

67. Aminophospholipid translocase (pe1819Z1829Z12Z), extracellular (PE1819Z1829Z12Zt)
   ATP [cytosol] + H2O [cytosol] + phosphatidylethanolamine (18:1(9Z)/18:2(9Z,12Z)) [cytosol] -> ADP [cytosol] + H+ [cytosol] + phosphatidylethanolamine (18:1(9Z)/18:2(9Z,12Z)) [extra-organism] + Phosphate [cytosol]
   Genes: Cre12.g536000.t1.2 or Cre12.g536050.t1.2 or Cre16.g656500.t1.1 or Cre16.g656500.t2.1

68. Aminophospholipid translocase (pe1819Z1835Z9Z12Z), extracellular (PE1819Z1835Z9Z12Zt)
   ATP [cytosol] + H2O [cytosol] + phosphatidylethanolamine (18:1(9Z)/18:3(5Z,9Z,12Z)) [cytosol] -> ADP [cytosol] + H+ [cytosol] + phosphatidylethanolamine (18:1(9Z)/18:3(5Z,9Z,12Z)) [extra-organism] + Phosphate [cytosol]
   Genes: Cre12.g536000.t1.2 or Cre12.g536050.t1.2 or Cre16.g656500.t1.1 or Cre16.g656500.t2.1

69. Aminophospholipid translocase (pe1819Z1845Z9Z12Z15Z), extracellular (PE1819Z1845Z9Z12Z15Zt)
   ATP [cytosol] + H2O [cytosol] + phosphatidylethanolamine (18:1(9Z)/18:4(5Z,9Z,12Z,15Z)) [cytosol] -> ADP [cytosol] + H+ [cytosol] + phosphatidylethanolamine (18:1(9Z)/18:4(5Z,9Z,12Z,15Z)) [extra-organism] + Phosphate [cytosol]
   Genes: Cre12.g536000.t1.2 or Cre12.g536050.t1.2 or Cre16.g656500.t1.1 or Cre16.g656500.t2.1

70. Aminophospholipid translocase (pe1829Z12Z1835Z9Z12Z), extracellular (PE1829Z12Z1835Z9Z12Zt)
   ATP [cytosol] + H2O [cytosol] + phosphatidylethanolamine (18:2(9Z,12Z)/18:3(5Z,9Z,12Z)) [cytosol] -> ADP [cytosol] + H+ [cytosol] + phosphatidylethanolamine (18:2(9Z,12Z)/18:3(5Z,9Z,12Z)) [extra-organism] + Phosphate [cytosol]
   Genes: Cre12.g536000.t1.2 or Cre12.g536050.t1.2 or Cre16.g656500.t1.1 or Cre16.g656500.t2.1

71. Aminophospholipid translocase (pg18111Z160), extracellular (PG18111Z160t)
   ATP [cytosol] + H2O [cytosol] + Phosphatidylglycerol (1-(11Z)-octadecenoyl,2-hexadecanoyl, 18:1(11Z)/16:0) [cytosol] -> ADP [cytosol] + H+ [cytosol] + Phosphatidylglycerol (1-(11Z)-octadecenoyl,2-hexadecanoyl, 18:1(11Z)/16:0) [extra-organism] + Phosphate [cytosol]
   Genes: Cre12.g536000.t1.2 or Cre12.g536050.t1.2 or Cre16.g656500.t1.1 or Cre16.g656500.t2.1

72. Aminophospholipid translocase (pg1819Z160), extracellular (PG1819Z160t)
   ATP [cytosol] + H2O [cytosol] + Phosphatidylglycerol (1-(9Z)-octadecenoyl,2-hexadecanoyl, 18:1(9Z)/16:0) [cytosol] -> ADP [cytosol] + H+ [cytosol] + Phosphatidylglycerol (1-(9Z)-octadecenoyl,2-hexadecanoyl, 18:1(9Z)/16:0) [extra-organism] + Phosphate [cytosol]
   Genes: Cre12.g536000.t1.2 or Cre12.g536050.t1.2 or Cre16.g656500.t1.1 or Cre16.g656500.t2.1

73. Aminophospholipid translocase (pgp18111Z160), extracellular (PGP18111Z160t)
   ATP [cytosol] + H2O [cytosol] + Phosphatidylglycerophosphate (1-(11Z)-octadecenoyl,2-hexadecanoyl, 18:1(11Z)/16:0) [cytosol] -> ADP [cytosol] + H+ [cytosol] + Phosphatidylglycerophosphate (1-(11Z)-octadecenoyl,2-hexadecanoyl, 18:1(11Z)/16:0) [extra-organism] + Phosphate [cytosol]
   Genes: Cre12.g536000.t1.2 or Cre12.g536050.t1.2 or Cre16.g656500.t1.1 or Cre16.g656500.t2.1

74. Aminophospholipid translocase (pgp1819Z160), extracellular (PGP1819Z160t)
   ATP [cytosol] + H2O [cytosol] + Phosphatidylglycerophosphate (1-(9Z)-octadecenoyl,2-hexadecanoyl, 18:1(9Z)/16:0) [cytosol] -> ADP [cytosol] + H+ [cytosol] + Phosphatidylglycerophosphate (1-(9Z)-octadecenoyl,2-hexadecanoyl, 18:1(9Z)/16:0) [extra-organism] + Phosphate [cytosol]
   Genes: Cre12.g536000.t1.2 or Cre12.g536050.t1.2 or Cre16.g656500.t1.1 or Cre16.g656500.t2.1

Genes: Cre10.g433200.t1.2, Cre10.g442600.t1.2, Cre10.g442600.t2.1, Cre10.g442800.t1.1, Cre06.g305900.t1.1, Cre11.g467754.t1.1, Cre18.g748997.t1.1, Cre01.g007737.t1.1, Cre12.g549300.t1.2, Cre17.g711250.t1.2, Cre01.g041050.t1.1, Cre01.g041050.t2.1, Cre07.g329050.t1.2, Cre13.g564650.t1.1, Cre13.g569850.t1.2, Cre02.g111050.t1.1, Cre03.g159254.t1.2, Cre03.g159254.t2.1, Cre07.g355650.t1.1, Cre09.g400750.t1.2, Cre14.g629920.t1.1, Cre06.g293051.t1.1, Cre12.g531000.t1.2, Cre12.g531000.t2.1, Cre02.g110800.t1.1, Cre09.g396000.t1.2, Cre09.g410800.t1.2, Cre16.g686750.t1.2, Cre16.g686850.t1.2, Cre02.g075050.t1.2, Cre16.g686800.t1.2, Cre03.g160400.t1.2, Cre10.g445050.t1.2, Cre10.g445000.t1.2, Cre12.g502600.t1.2, Cre17.g723350.t1.2, Cre10.g433250.t1.2, Cre17.g703800.t1.1, Cre08.g360200.t1.2, Cre08.g360250.t1.2, Cre17.g716800.t1.2, Cre16.g681238.t1.1, Cre03.g172250.t1.1, Cre03.g192050.t1.1, Cre01.g031500.t1.2, Cre02.g098350.t1.1, Cre01.g012050.t1.2, Cre04.g217915.t1.1, Cre07.g335600.t1.2, Cre10.g459200.t1.2, Cre03.g164600.t1.2, Cre03.g165050.t1.2, Cre12.g536000.t1.2, Cre12.g536050.t1.2, Cre16.g656500.t1.1, Cre16.g656500.t2.1